Path2Models BMID000000142525: Sulfur metabolism
Organism: Listeria monocytogenes ATCC 19117
2 reactions and 2 genes.
The model assigns no subsystems; reactions are grouped by the KEGG pathway of their KEGG reaction, so a group may be only a fragment of its pathway. Arrows are two-way because the pipeline did not curate directions.

1. O3-acetyl-L-serine:hydrogen-sulfide 2-amino-2-carboxyethyltransferase (MNXR30965_i), EC 2.5.1.47, 2.5.1.49, 2.5.1.65, 4.2.99.8
   acetate + L-cysteine zwitterion <=> O-acetyl-L-serine zwitterion + hydrogen sulfide  (intracellular)
   Genes: LMOATCC19117_0230
   KEGG R00897

2. acetyl-CoA:L-serine O-acetyltransferase (MNXR4808_i), EC 2.3.1.30
   CoA + O-acetyl-L-serine zwitterion <=> acetyl-CoA(4-) + L-serine  (intracellular)
   Genes: LMOATCC19117_0246
   KEGG R00586

Genes: LMOATCC19117_0230, LMOATCC19117_0246